# Metabolic pathways - Nestor notabilis (Kea) (part 10 of 12)
KEGG pathway nnt01100
Organism: Nestor notabilis (Kea) (Eukaryotes > Animals > Birds > Psittaciformes)
Genes are placed on KEGG's reference pathway by orthology. The organism may not use every step.

[Further reactions]
5-Hydroxy-N-formylkynurenine <=> 5-Hydroxykynurenine. 5-Hydroxy-N-formylkynurenine + H2O <=> 5-Hydroxykynurenine + Formate (R04911, EC 3.5.1.9). Catalysed by arylformamidase: AFMID.
L-Noradrenaline <=> 3,4-Dihydroxymandelaldehyde. L-Noradrenaline + H2O + Oxygen <=> 3,4-Dihydroxymandelaldehyde + Ammonia + Hydrogen peroxide (R02532, EC 1.4.3.4). Catalysed by monoamine oxidase: 104409996, 104410004.
3,4-Dihydroxymandelaldehyde <=> L-Adrenaline. L-Adrenaline + H2O + Oxygen <=> 3,4-Dihydroxymandelaldehyde + Methylamine + Hydrogen peroxide (R02919, EC 1.4.3.4). Catalysed by monoamine oxidase: 104409996, 104410004.
L-Adrenaline <=> L-Metanephrine. S-Adenosyl-L-methionine + L-Adrenaline <=> S-Adenosyl-L-homocysteine + L-Metanephrine (R02920, EC 2.1.1.6). Catalysed by catechol O-methyltransferase: COMT.
L-Metanephrine <=> 3-Methoxy-4-hydroxyphenylglycolaldehyde. L-Metanephrine + H2O + Oxygen <=> 3-Methoxy-4-hydroxyphenylglycolaldehyde + Hydrogen peroxide + Methylamine (R04894, EC 1.4.3.4). Catalysed by monoamine oxidase: 104409996, 104410004.
3-Methoxy-4-hydroxyphenylglycolaldehyde <=> 3-Methoxy-4-hydroxymandelate. 3-Methoxy-4-hydroxyphenylglycolaldehyde + NAD+ + H2O <=> 3-Methoxy-4-hydroxymandelate + NADH + H+ (R04891, EC 1.2.1.5). Catalysed by aldehyde dehydrogenase (NAD(P)+): 104404535.
3-Methoxy-4-hydroxyphenylglycolaldehyde <=> 3-Methoxy-4-hydroxymandelate. 3-Methoxy-4-hydroxyphenylglycolaldehyde + NADP+ + H2O <=> 3-Methoxy-4-hydroxymandelate + NADPH + H+ (R04892, EC 1.2.1.5). Catalysed by aldehyde dehydrogenase (NAD(P)+): 104404535.
3,4-Dihydroxymandelaldehyde <=> 3,4-Dihydroxyphenylethyleneglycol. 3,4-Dihydroxyphenylethyleneglycol + NAD+ <=> 3,4-Dihydroxymandelaldehyde + NADH + H+ (R04880, EC 1.1.1.1). Catalysed by alcohol dehydrogenase 1/7: 104400032.
3,4-Dihydroxyphenylethyleneglycol <=> 3-Methoxy-4-hydroxyphenylethyleneglycol. S-Adenosyl-L-methionine + 3,4-Dihydroxyphenylethyleneglycol <=> S-Adenosyl-L-homocysteine + 3-Methoxy-4-hydroxyphenylethyleneglycol (R04881, EC 2.1.1.6). Catalysed by catechol O-methyltransferase: COMT.
3,4-Dihydroxymandelaldehyde <=> 3,4-Dihydroxymandelate. 3,4-Dihydroxymandelaldehyde + NAD+ + H2O <=> 3,4-Dihydroxymandelate + NADH + H+ (R04882, EC 1.2.1.5). Catalysed by aldehyde dehydrogenase (NAD(P)+): 104404535.
3,4-Dihydroxymandelate <=> 3-Methoxy-4-hydroxymandelate. S-Adenosyl-L-methionine + 3,4-Dihydroxymandelate <=> S-Adenosyl-L-homocysteine + 3-Methoxy-4-hydroxymandelate (R04887, EC 2.1.1.6). Catalysed by catechol O-methyltransferase: COMT.
3,4-Dihydroxymandelaldehyde <=> 3,4-Dihydroxymandelate. 3,4-Dihydroxymandelaldehyde + NADP+ + H2O <=> 3,4-Dihydroxymandelate + NADPH + H+ (R04883, EC 1.2.1.5). Catalysed by aldehyde dehydrogenase (NAD(P)+): 104404535.
L-Noradrenaline <=> L-Normetanephrine. S-Adenosyl-L-methionine + L-Noradrenaline <=> S-Adenosyl-L-homocysteine + L-Normetanephrine (R02534, EC 2.1.1.6). Catalysed by catechol O-methyltransferase: COMT.
L-Normetanephrine <=> 3-Methoxy-4-hydroxyphenylglycolaldehyde. L-Normetanephrine + H2O + Oxygen <=> 3-Methoxy-4-hydroxyphenylglycolaldehyde + Ammonia + Hydrogen peroxide (R04893, EC 1.4.3.4). Catalysed by monoamine oxidase: 104409996, 104410004.
L-Glutamate 5-semialdehyde <=> L-Glutamate. L-Glutamate 5-semialdehyde + NAD+ + H2O <=> L-Glutamate + NADH + H+ (R00245, EC 1.2.1.88). Catalysed by 1-pyrroline-5-carboxylate dehydrogenase: ALDH4A1.
3'-Phosphoadenylyl sulfate <=> Adenylyl sulfate. 3'-Phosphoadenylyl sulfate + H2O <=> Adenylyl sulfate + Orthophosphate (R00508, EC 3.1.3.7). Catalysed by 3'(2'), 5'-bisphosphate nucleotidase: BPNT1 (104400061); Golgi-resident PAP phosphatase: BPNT2 (104404783).
D-Galactose <=> Galactitol. D-Galactose + NADH + H+ <=> Galactitol + NAD+ (R01093, EC 1.1.1.21). Catalysed by aldehyde reductase: 104408372, 104410197, 104413687.
D-Galactose <=> Galactitol. D-Galactose + NADPH + H+ <=> Galactitol + NADP+ (R01095, EC 1.1.1.21). Catalysed by aldehyde reductase: 104408372, 104410197, 104413687.
UDP-alpha-D-galactose <=> Lactose. UDP-alpha-D-galactose + D-Glucose <=> UDP + Lactose (R00503, EC 2.4.1.22). Catalysed by beta-1,4-galactosyltransferase 1: B4GALT1; beta-1,4-galactosyltransferase 2: B4GALT2.
Lactose <=> alpha-D-Glucose + D-Galactose. Lactose + H2O <=> alpha-D-Glucose + D-Galactose (R01678, EC 3.2.1.108, 3.2.1.23). Catalysed by lactase-phlorizin hydrolase: LCT (104411659); beta-galactosidase: GLB1.
Raffinose <=> Sucrose. Raffinose + H2O <=> D-Galactose + Sucrose (R01103, EC 3.2.1.22). Catalysed by alpha-galactosidase: GLA (104410959).
Melibiose <=> D-Glucose. Melibiose + H2O <=> D-Galactose + D-Glucose (R01101, EC 3.2.1.22). Catalysed by alpha-galactosidase: GLA.
D-Gal alpha 1->6D-Gal alpha 1->6D-Glucose <=> D-Galactose. D-Gal alpha 1->6D-Gal alpha 1->6D-Glucose + H2O <=> D-Galactose + Melibiose (R05549, EC 3.2.1.22). Catalysed by alpha-galactosidase: GLA.
Raffinose <=> Stachyose. Stachyose + H2O <=> Raffinose + D-Galactose (R03634, EC 3.2.1.22). Catalysed by alpha-galactosidase: GLA.
1-Alkyl-2-acylglycerol <=> 1-Alkyl-2-acylglycerophosphoethanolamine. CDP-ethanolamine + 1-Alkyl-2-acylglycerol <=> CMP + 1-Alkyl-2-acylglycerophosphoethanolamine (R06364, EC 2.7.8.1). Catalysed by ethanolaminephosphotransferase: 104404464, SELENOI; choline/ethanolamine phosphotransferase: CEPT1.
sn-Glycerol 3-phosphate <=> Glycerone phosphate. sn-Glycerol 3-phosphate + NAD+ <=> Glycerone phosphate + NADH + H+ (R00842, EC 1.1.1.8). Catalysed by glycerol-3-phosphate dehydrogenase (NAD+): GPD1L (104400210), 104407672, 104412784.
sn-Glycerol 3-phosphate <=> Glycerol. ATP + Glycerol <=> ADP + sn-Glycerol 3-phosphate (R00847, EC 2.7.1.30). Catalysed by glycerol kinase: GK (104407503).
sn-Glycerol 3-phosphate <=> Glycerone phosphate. sn-Glycerol 3-phosphate + FAD <=> Glycerone phosphate + FADH2 (R00848, EC 1.1.5.3). Catalysed by glycerol-3-phosphate dehydrogenase: GPD2 (104399051).
Acylglycerone phosphate <=> O-Alkylglycerone phosphate. Acylglycerone phosphate + Long-chain alcohol <=> O-Alkylglycerone phosphate + Long-chain acid anion (R04311, EC 2.5.1.26). Catalysed by alkyldihydroxyacetonephosphate synthase: AGPS (104404180).
1-Alkyl-2-acetyl-sn-glycerol <=> 2-Acetyl-1-alkyl-sn-glycero-3-phosphocholine. CDP-choline + 1-Alkyl-2-acetyl-sn-glycerol <=> CMP + 2-Acetyl-1-alkyl-sn-glycero-3-phosphocholine (R04321, EC 2.7.8.2). Catalysed by diacylglycerol cholinephosphotransferase: CHPT1; choline/ethanolamine phosphotransferase: CEPT1.
2-Acetyl-1-alkyl-sn-glycero-3-phosphocholine <=> 1-Organyl-2-lyso-sn-glycero-3-phosphocholine. Acetyl-CoA + 1-Organyl-2-lyso-sn-glycero-3-phosphocholine <=> CoA + 2-Acetyl-1-alkyl-sn-glycero-3-phosphocholine (R03437, EC 2.3.1.67). Catalysed by lysophosphatidylcholine acyltransferase / lyso-PAF acetyltransferase: LPCAT1 (104406224), LPCAT2 (104413125).
1-Organyl-2-lyso-sn-glycero-3-phosphocholine <=> 1-Radyl-2-acyl-sn-glycero-3-phosphocholine. Acyl-CoA + 1-Organyl-2-lyso-sn-glycero-3-phosphocholine <=> CoA + 1-Radyl-2-acyl-sn-glycero-3-phosphocholine (R03438, EC 2.3.1.23). Catalysed by lysophosphatidylcholine acyltransferase / lyso-PAF acetyltransferase: LPCAT1, LPCAT2.
1-Organyl-2-lyso-sn-glycero-3-phosphocholine <=> 1-Radyl-2-acyl-sn-glycero-3-phosphocholine. 1-Radyl-2-acyl-sn-glycero-3-phosphocholine + H2O <=> 1-Organyl-2-lyso-sn-glycero-3-phosphocholine + Carboxylate (R07387, EC 3.1.1.4). Catalysed by secretory phospholipase A2: PLA2G12A, PLA2G12B, 104400275, 104400805, PLA2G1B, PLA2G2A, 104411520; cytosolic phospholipase A2: 104400190, 104401234, 104406443, 104406772, 104406773, PLA2G4F, 104408796, 104408827, PLA2G4A; calcium-independent phospholipase A2: PLA2G6.
2-Acetyl-1-alkyl-sn-glycero-3-phosphocholine <=> 1-Organyl-2-lyso-sn-glycero-3-phosphocholine. 2-Acetyl-1-alkyl-sn-glycero-3-phosphocholine + H2O <=> 1-Organyl-2-lyso-sn-glycero-3-phosphocholine + Acetate (R04452, EC 3.1.1.47). Catalysed by platelet-activating factor acetylhydrolase IB subunit alpha: PAFAH1B1 (104400610); platelet-activating factor acetylhydrolase IB subunit beta/gamma: PAFAH1B2 (104403781).
1,2-Diacyl-sn-glycerol <=> Phosphatidate. ATP + 1,2-Diacyl-sn-glycerol <=> ADP + Phosphatidate (R02240, EC 2.7.1.107). Catalysed by diacylglycerol kinase (ATP): DGKK (104403172), DGKZ (104403870), DGKE (104404108), 104404265, DGKQ (104404477), DGKD (104404793), DGKI (104413432).
N-Acetyl-D-glucosamine 6-phosphate <=> D-Glucosamine 6-phosphate. N-Acetyl-D-glucosamine 6-phosphate + H2O <=> D-Glucosamine 6-phosphate + Acetate (R02059, EC 3.5.1.25). Catalysed by N-acetylglucosamine-6-phosphate deacetylase: AMDHD2 (104399459).
cis-4-Hydroxy-D-proline <=> 1-Pyrroline-4-hydroxy-2-carboxylate. cis-4-Hydroxy-D-proline + Oxygen <=> 1-Pyrroline-4-hydroxy-2-carboxylate + Hydrogen peroxide (R04221, EC 1.4.3.3). Catalysed by D-amino-acid oxidase: DAO.
3-(Methylthio)propanoate <=> 1,2-Dihydroxy-5-(methylthio)pent-1-en-3-one. 1,2-Dihydroxy-5-(methylthio)pent-1-en-3-one + Oxygen <=> 3-(Methylthio)propanoate + Formate + CO (R07363, EC 1.13.11.53). Catalysed by 1,2-dihydroxy-3-keto-5-methylthiopentene dioxygenase: ADI1.
Ethylene oxide <=> Ethylene glycol. Ethylene oxide + H2O <=> Ethylene glycol (R05842, EC 3.3.2.10). Catalysed by soluble epoxide hydrolase / lipid-phosphate phosphatase: EPHX2 (104405265).
Phytic acid <=> 1-Diphosinositol pentakisphosphate. ATP + Phytic acid <=> ADP + 1-Diphosinositol pentakisphosphate (R05799, EC 2.7.4.24). Catalysed by inositol-hexakisphosphate/diphosphoinositol-pentakisphosphate 1-kinase: PPIP5K2 (104401780), PPIP5K1 (104412491).
1-Diphosinositol pentakisphosphate <=> 1D-myo-Inositol 1,5-bis(diphosphate) 2,3,4,6-tetrakisphosphate. ATP + 1-Diphosinositol pentakisphosphate <=> ADP + 1D-myo-Inositol 1,5-bis(diphosphate) 2,3,4,6-tetrakisphosphate (R10548, EC 2.7.4.21). Catalysed by inositol-hexakisphosphate 5-kinase: IP6K1 (104409347), IP6K3 (104411251), IP6K2 (104411428).
Phytic acid <=> 5-PP-InsP5. ATP + Phytic acid <=> ADP + 5-PP-InsP5 (R09087, EC 2.7.4.21). Catalysed by inositol-hexakisphosphate 5-kinase: IP6K1, IP6K3, IP6K2.
5-PP-InsP5 <=> 1D-myo-Inositol 1,5-bis(diphosphate) 2,3,4,6-tetrakisphosphate. ATP + 5-PP-InsP5 <=> ADP + 1D-myo-Inositol 1,5-bis(diphosphate) 2,3,4,6-tetrakisphosphate (R08964, EC 2.7.4.24). Catalysed by inositol-hexakisphosphate/diphosphoinositol-pentakisphosphate 1-kinase: PPIP5K2, PPIP5K1.
Calcidiol <=> Secalciferol. Calcidiol + 2 Reduced adrenal ferredoxin + 2 H+ + Oxygen <=> Secalciferol + 2 Oxidized adrenal ferredoxin + H2O (R09516, EC 1.14.15.16). Catalysed by vitamin D3 24-hydroxylase: 104412533.
Calcitriol <=> Calcitetrol. Calcitriol + 2 Reduced adrenal ferredoxin + 2 H+ + Oxygen <=> Calcitetrol + 2 Oxidized adrenal ferredoxin + H2O (R09515, EC 1.14.15.16). Catalysed by vitamin D3 24-hydroxylase: 104412533.
1-Acylglycerol <=> 1-Acyl-sn-glycerol 3-phosphate. ATP + 1-Acylglycerol <=> ADP + 1-Acyl-sn-glycerol 3-phosphate (R02757, EC 2.7.1.94). Catalysed by acylglycerol kinase: AGK (104406455).
1-Acylglycerol <=> 1,2-Diacyl-sn-glycerol. Acyl-CoA + 1-Acylglycerol <=> CoA + 1,2-Diacyl-sn-glycerol (R03755, EC 2.3.1.22). Catalysed by 2-acylglycerol O-acyltransferase 2: MOGAT2 (104413347); 2-acylglycerol O-acyltransferase 1: MOGAT1 (104409444).
1-Acylglycerol <=> 1,2-Diacyl-sn-glycerol. 2,3-Dehydroacyl-CoA + 1-Acylglycerol <=> CoA + 1,2-Diacyl-sn-glycerol (R03756, EC 2.3.1.22). Catalysed by 2-acylglycerol O-acyltransferase 2: MOGAT2; 2-acylglycerol O-acyltransferase 1: MOGAT1.
Lactosylceramide <=> Globotriaosylceramide. H2O + Globotriaosylceramide <=> D-Galactose + Lactosylceramide (R05961, EC 3.2.1.22). Catalysed by alpha-galactosidase: GLA.
Globotriaosylceramide <=> Globoside. H2O + Globoside <=> N-Acetyl-D-galactosamine + Globotriaosylceramide (R05963, EC 3.2.1.52). Catalysed by hexosaminidase: HEXB, HEXA.
Globoside <=> Galactosylgloboside. UDP-D-galactose + Globoside <=> UDP + Galactosylgloboside (R05964, EC 2.4.1.-). Catalysed by beta-1,3-galactosyltransferase 5: B3GALT5.
Galactosylgloboside <=> Monosialylgalactosylgloboside. CMP-N-acetylneuraminate + Galactosylgloboside <=> CMP + Monosialylgalactosylgloboside (R05967, EC 2.4.3.2). Catalysed by beta-galactoside alpha-2,3-sialyltransferase (sialyltransferase 4A): ST3GAL1; beta-galactoside alpha-2,3-sialyltransferase (sialyltransferase 4B): 104410777.
Monosialylgalactosylgloboside <=> V3(NeuAc)2-Gb5Cer. Monosialylgalactosylgloboside + CMP-N-acetylneuraminate <=> V3(NeuAc)2-Gb5Cer + CMP (R13175, EC 2.4.3.8). Catalysed by alpha-N-acetylneuraminate alpha-2,8-sialyltransferase (sialyltransferase 8A): ST8SIA1.
Globoside <=> IV4-alpha-Gal-Gb4Cer. UDP-D-galactose + Globoside <=> UDP + IV4-alpha-Gal-Gb4Cer (R11376, EC 2.4.1.228). Catalysed by lactosylceramide 4-alpha-galactosyltransferase: 104405818, 104405819.
IV4-alpha-Gal-Gb4Cer <=> NORint. UDP-N-acetyl-D-galactosamine + IV4-alpha-Gal-Gb4Cer <=> UDP + NORint (R11379, EC 2.4.1.79). Catalysed by galactosylgalactosylglucosylceramide beta-D-acetylgalactosaminyltransferase: B3GALNT1.
NORint <=> NOR2 antigen. UDP-D-galactose + NORint <=> UDP + NOR2 antigen (R11377, EC 2.4.1.228). Catalysed by lactosylceramide 4-alpha-galactosyltransferase: 104405818, 104405819.
GM1 <=> GD1a. CMP-N-acetylneuraminate + GM1 <=> CMP + GD1a (R05942, EC 2.4.3.2). Catalysed by beta-galactoside alpha-2,3-sialyltransferase (sialyltransferase 4A): ST3GAL1; beta-galactoside alpha-2,3-sialyltransferase (sialyltransferase 4B): 104410777.
GD1a <=> GT1a. CMP-N-acetylneuraminate + GD1a <=> CMP + GT1a (R05943, EC 2.4.3.-). Catalysed by alpha-N-acetyl-neuraminate alpha-2,8-sialyltransferase (sialyltransferase 8E): ST8SIA5.
GM2 <=> GM1. GM1 + H2O <=> GM2 + D-Galactose (R06010, EC 3.2.1.23). Catalysed by beta-galactosidase: GLB1.
GM3 <=> GM2. GM2 + H2O <=> GM3 + N-Acetyl-D-galactosamine (R06004, EC 3.2.1.52). Catalysed by hexosaminidase: HEXB, HEXA.
GD1b <=> GT1b. CMP-N-acetylneuraminate + GD1b <=> CMP + GT1b (R05949, EC 2.4.3.2). Catalysed by beta-galactoside alpha-2,3-sialyltransferase (sialyltransferase 4A): ST3GAL1; beta-galactoside alpha-2,3-sialyltransferase (sialyltransferase 4B): 104410777.
GT1b <=> GQ1b. CMP-N-acetylneuraminate + GT1b <=> CMP + GQ1b (R05950, EC 2.4.99.-). Catalysed by alpha-N-acetyl-neuraminate alpha-2,8-sialyltransferase (sialyltransferase 8E): ST8SIA5.
Phosphatidylethanolamine <=> Phosphatidate. Phosphatidylethanolamine + H2O <=> Ethanolamine + Phosphatidate (R02051, EC 3.1.4.4). Catalysed by phospholipase D1/2: PLD1; phospholipase D3/4: PLD4.
Phosphatidylethanolamine <=> Phosphatidylserine. Phosphatidylethanolamine + L-Serine <=> Phosphatidylserine + Ethanolamine (R07376, EC 2.7.8.29). Catalysed by phosphatidylserine synthase 2: PTDSS2 (104405267).
CDP-diacylglycerol <=> Phosphatidylglycerophosphate. CDP-diacylglycerol + sn-Glycerol 3-phosphate <=> CMP + Phosphatidylglycerophosphate (R01801, EC 2.7.8.5). Catalysed by CDP-diacylglycerol---glycerol-3-phosphate 3-phosphatidyltransferase: PGS1 (104411941).
CDP-diacylglycerol + Phosphatidylglycerol <=> Cardiolipin. Phosphatidylglycerol + CDP-diacylglycerol <=> Cardiolipin + CMP (R02030, EC 2.7.8.41). Catalysed by cardiolipin synthase (CMP-forming): CRLS1 (104410966).
D-Glucose 6-phosphate <=> D-Glucose. ATP + D-Glucose <=> ADP + D-Glucose 6-phosphate (R00299, EC 2.7.1.1). Catalysed by hexokinase: 104402561, HKDC1, HK1, 104410516.
D-Glucose 6-phosphate <=> D-Glucose. D-Glucose 6-phosphate + H2O <=> D-Glucose + Orthophosphate (R00303, EC 3.1.3.9). Catalysed by glucose-6-phosphatase: G6PC2, 104412570.
D-Glucose 6-phosphate <=> D-Fructose 6-phosphate (R00771, EC 5.3.1.9). Catalysed by glucose-6-phosphate isomerase: GPI.
D-Ornithine <=> 5-Amino-2-oxopentanoic acid. D-Ornithine + H2O + Oxygen <=> 5-Amino-2-oxopentanoic acid + Ammonia + Hydrogen peroxide (R02457, EC 1.4.3.3). Catalysed by D-amino-acid oxidase: DAO.
Lactosylceramide <=> Glucosylceramide. Lactosylceramide + H2O <=> Glucosylceramide + D-Galactose (R03355, EC 3.2.1.23). Catalysed by beta-galactosidase: GLB1.
Asialo-GM1 <=> GM1b. CMP-N-acetylneuraminate + Asialo-GM1 <=> CMP + GM1b (R05957, EC 2.4.3.2). Catalysed by beta-galactoside alpha-2,3-sialyltransferase (sialyltransferase 4A): ST3GAL1; beta-galactoside alpha-2,3-sialyltransferase (sialyltransferase 4B): 104410777.
GM1b <=> GD1c. CMP-N-acetylneuraminate + GM1b <=> CMP + GD1c (R05958). Catalysed by alpha-N-acetyl-neuraminate alpha-2,8-sialyltransferase (sialyltransferase 8E): ST8SIA5.
Lactosylceramide <=> Lactosylceramide sulfate. 3'-Phosphoadenylyl sulfate + Lactosylceramide <=> Adenosine 3',5'-bisphosphate + Lactosylceramide sulfate (R12960, EC 2.8.2.11). Catalysed by galactosylceramide sulfotransferase: GAL3ST1.
Lactosylceramide sulfate <=> Gangliotriaosylceramide-II3 sulfate. Gangliotriaosylceramide-II3 sulfate + H2O <=> Lactosylceramide sulfate + N-Acetyl-D-galactosamine (R12963, EC 3.2.1.52). Catalysed by hexosaminidase: HEXB, HEXA.
Lactosylceramide <=> Lactosylceramide sulfate. Lactosylceramide sulfate + H2O <=> Lactosylceramide + Sulfate (R12961, EC 3.1.6.8). Catalysed by arylsulfatase A: ARSA.
Glutathione <=> Cys-Gly. Glutathione + H2O <=> Cys-Gly + L-Glutamate (R00494, EC 3.4.19.13). Catalysed by gamma-glutamyltranspeptidase / glutathione hydrolase: GGT7 (104411524); gamma-glutamyltranspeptidase / glutathione hydrolase / leukotriene-C4 hydrolase: GGT1 (104399388), GGT5 (104399597).
Cys-Gly <=> Glycine + L-Cysteine. Cys-Gly + H2O <=> L-Cysteine + Glycine (R00899, EC 3.4.11.1). Catalysed by cytosol aminopeptidase: LAP3 (104406683).
Glutathione <=> (5-L-Glutamyl)-L-amino acid. Glutathione + L-Amino acid <=> Cys-Gly + (5-L-Glutamyl)-L-amino acid (R01262, EC 2.3.2.2). Catalysed by gamma-glutamyltranspeptidase / glutathione hydrolase: GGT7; gamma-glutamyltranspeptidase / glutathione hydrolase / leukotriene-C4 hydrolase: GGT1, GGT5.
(5-L-Glutamyl)-L-amino acid <=> 5-Oxoproline. (5-L-Glutamyl)-L-amino acid <=> 5-Oxoproline + L-Amino acid (R03749, EC 4.3.2.9). Catalysed by gamma-glutamylcyclotransferase: GGCT.
Glutathione <=> R-S-Glutathione. RX + Glutathione <=> Halide + R-S-Glutathione (R03522, EC 2.5.1.18). Catalysed by glutathione S-transferase: 104400303, 104400399, 104400524, MGST3 (104402408), 104403006, MGST1 (104405130), 104405206, 104405207, 104405977, MGST2 (104409316), 104412626; prostaglandin-H2 D-isomerase / glutathione transferase: HPGDS (104403588); glutathione S-transferase kappa 1: GSTK1 (104399746); glutathione transferase: LANCL1 (104405408).
R-S-Glutathione <=> R-S-Cysteinylglycine. R-S-Glutathione + H2O <=> R-S-Cysteinylglycine + L-Glutamate (R03916, EC 2.3.2.2). Catalysed by gamma-glutamyltranspeptidase / glutathione hydrolase: GGT7; gamma-glutamyltranspeptidase / glutathione hydrolase / leukotriene-C4 hydrolase: GGT1, GGT5.
R-S-Cysteinylglycine <=> S-Substituted L-cysteine. R-S-Cysteinylglycine + H2O <=> S-Substituted L-cysteine + Glycine (R04951, EC 3.4.11.1). Catalysed by cytosol aminopeptidase: LAP3.
Glutathione disulfide <=> Glutathione. 2 Glutathione + NADP+ <=> Glutathione disulfide + NADPH + H+ (R00115, EC 1.8.1.7). Catalysed by glutathione reductase (NADPH): GSR (104410795).
Glutathione <=> 5-Oxoproline + Cys-Gly. Glutathione <=> Cys-Gly + 5-Oxoproline (R11861, EC 4.3.2.7). Catalysed by glutathione-specific gamma-glutamylcyclotransferase: CHAC2 (104404683), CHAC1 (104413804).
Glutathione disulfide <=> Glutathione. Hydrogen peroxide + 2 Glutathione <=> Glutathione disulfide + 2 H2O (R00274, EC 1.11.1.9). Catalysed by glutathione peroxidase: GPX8 (104402544), GPX7 (104403650), 104406088, GPX2 (104407212), GPX3 (104410024).
Glutathione disulfide <=> Glutathione. Insulin + 2 Glutathione <=> Reduced insulin + Glutathione disulfide (R02824, EC 1.8.4.2). Catalysed by protein-disulfide reductase (glutathione): TXNDC12 (104400745).
Glutathione disulfide <=> Glutathione. Protein dithiol + Glutathione disulfide <=> Protein disulfide + 2 Glutathione (R03915, EC 1.8.4.2). Catalysed by protein-disulfide reductase (glutathione): TXNDC12.
Glutathione disulfide <=> Glutathione. 2 Glutathione + ROOH <=> Glutathione disulfide + H2O + ROH (R12578, EC 1.11.1.27). Catalysed by peroxiredoxin 6: PRDX6.
Lc4Cer <=> 3'-isoLM1. CMP-N-acetylneuraminate + Lc4Cer <=> CMP + 3'-isoLM1 (R06153, EC 2.4.3.6). Catalysed by N-acetyllactosaminide alpha-2,3-sialyltransferase (sialyltransferase 6): ST3GAL3 (104403152); beta-galactoside alpha-2,3-sialyltransferase (sialyltransferase 4C): ST3GAL4 (104400673).
3'-isoLM1 <=> Fuc-3'-isoLM1. GDP-L-fucose + 3'-isoLM1 <=> GDP + Fuc-3'-isoLM1 (R06165, EC 2.4.1.65). Catalysed by galactoside 3(4)-fucosyltransferase 3: 104411597.
IV2Fuc-Lc4Cer <=> IV2Fuc,III4Fuc-Lc4Cer. GDP-L-fucose + IV2Fuc-Lc4Cer <=> GDP + IV2Fuc,III4Fuc-Lc4Cer (R06163, EC 2.4.1.65). Catalysed by galactoside 3(4)-fucosyltransferase 3: 104411597.
Type IB glycolipid <=> BLeb glycolipid. GDP-L-fucose + Type IB glycolipid <=> GDP + BLeb glycolipid (R06164, EC 2.4.1.65). Catalysed by galactoside 3(4)-fucosyltransferase 3: 104411597.
Paragloboside <=> nLc5Cer. UDP-N-acetyl-D-glucosamine + Paragloboside <=> UDP + nLc5Cer (R05975, EC 2.4.1.149). Catalysed by N-acetyllactosaminide beta-1,3-N-acetylglucosaminyltransferase: B3GNT2 (104405937); beta-1,3-N-acetylglucosaminyltransferase 4: B3GNT4 (104410893).
nLc5Cer <=> nLc6Cer. UDP-D-galactose + nLc5Cer <=> UDP + nLc6Cer (R06033, EC 2.4.1.-). Catalysed by beta-1,4-galactosyltransferase 1: B4GALT1; beta-1,4-galactosyltransferase 3: B4GALT3; beta-1,4-galactosyltransferase 4: B4GALT4.
nLc6Cer <=> (Gal)3 (Glc)1 (GlcNAc)3 (Cer)1. UDP-N-acetyl-D-glucosamine + nLc6Cer <=> UDP + G00077 (R06189, EC 2.4.1.150). Catalysed by N-acetyllactosaminide beta-1,6-N-acetylglucosaminyltransferase: GCNT2 (104405472).
Type II B antigen <=> III3,IV2Fuca,IV3Gala-nLc4-Cer. Type II B antigen + GDP-L-fucose <=> III3,IV2Fuca,IV3Gala-nLc4-Cer + GDP (R13174, EC 2.4.1.65). Catalysed by galactoside 3(4)-fucosyltransferase 3: 104411597.
IV2Fuc-nLc4Cer <=> III3,IV2Fuc-nLc4Cer. GDP-L-fucose + IV2Fuc-nLc4Cer <=> GDP + III3,IV2Fuc-nLc4Cer (R06095, EC 2.4.1.152, 2.4.1.65). Catalysed by galactoside 3(4)-fucosyltransferase 3: 104411597; 4-galactosyl-N-acetylglucosaminide 3-alpha-L-fucosyltransferase: FUT9 (104406599).
Paragloboside <=> III3Fuc-nLc4Cer. GDP-L-fucose + Paragloboside <=> GDP + III3Fuc-nLc4Cer (R06025, EC 2.4.1.152, 2.4.1.65). Catalysed by galactoside 3(4)-fucosyltransferase 3: 104411597; 4-galactosyl-N-acetylglucosaminide 3-alpha-L-fucosyltransferase: FUT9.
Paragloboside <=> IV4Gala-nLc4-Cer. UDP-D-galactose + Paragloboside <=> UDP + IV4Gala-nLc4-Cer (R11375, EC 2.4.1.228). Catalysed by lactosylceramide 4-alpha-galactosyltransferase: 104405818, 104405819.
Paragloboside <=> PX2. UDP-N-acetyl-D-galactosamine + Paragloboside <=> UDP + PX2 (R11378, EC 2.4.1.79). Catalysed by galactosylgalactosylglucosylceramide beta-D-acetylgalactosaminyltransferase: B3GALNT1.
Dolichyl diphosphate <=> Dolichyl phosphate. Dolichyl diphosphate + H2O <=> Dolichyl phosphate + Orthophosphate (R01004, EC 3.6.1.43). Catalysed by dolichyldiphosphatase: DOLPP1 (104410668).
Peptide <=> L-Proline. Peptide + H2O <=> L-Proline + Peptide (R00135, EC 3.4.11.5). Catalysed by cytosol aminopeptidase: LAP3.
Pyridoxal <=> Pyridoxal phosphate. Pyridoxal phosphate + H2O <=> Pyridoxal + Orthophosphate (R00173, EC 3.1.3.74). Catalysed by pyridoxal phosphate phosphatase PHOSPHO2: PHOSPHO2.
P1,P3-Bis(5'-adenosyl) triphosphate <=> ADP. P1,P3-Bis(5'-adenosyl) triphosphate + H2O <=> ADP + AMP (R00187, EC 3.6.1.29). Catalysed by bis(5'-adenosyl)-triphosphatase: FHIT (104409554); ectonucleotide pyrophosphatase/phosphodiesterase family member 4: ENPP4 (104399279).
4-Hydroxy-2-oxoglutarate <=> Glyoxylate. 4-Hydroxy-2-oxoglutarate <=> Pyruvate + Glyoxylate (R00470, EC 4.1.3.16). Catalysed by 4-hydroxy-2-oxoglutarate aldolase: HOGA1.
L-Asparagine <=> L-Aspartate. L-Asparagine + H2O <=> L-Aspartate + Ammonia (R00485, EC 3.5.1.1). Catalysed by L-asparaginase / beta-aspartyl-peptidase: ASRGL1 (104399985).
L-Asparagine <=> L-Aspartate. ATP + L-Aspartate + L-Glutamine + H2O <=> AMP + Diphosphate + L-Asparagine + L-Glutamate (R00578, EC 6.3.5.4). Catalysed by asparagine synthase (glutamine-hydrolysing): ASNS (104406326).
ITP <=> IDP. ITP + H2O <=> IDP + Orthophosphate (R00719, EC 3.6.1.5). Catalysed by apyrase: ENTPD1, 104409111, ENTPD8, 104411637.
IDP <=> IMP. IDP + H2O <=> IMP + Orthophosphate (R00961, EC 3.6.1.5, 3.6.1.6). Catalysed by apyrase: ENTPD1, 104409111, ENTPD8, 104411637; ectonucleoside triphosphate diphosphohydrolase 5/6: ENTPD6, ENTPD5; soluble calcium-activated nucleotidase 1: CANT1; ectonucleoside triphosphate diphosphohydrolase 4: ENTPD4.
ITP <=> IMP. ITP + H2O <=> IMP + Diphosphate (R00720, EC 3.6.1.66). Catalysed by XTP/dITP diphosphohydrolase: ITPA.
ITP <=> IDP. ATP + IDP <=> ADP + ITP (R00722, EC 2.7.4.6). Catalysed by nucleoside-diphosphate kinase: NME3, 104407091, NME6, NME7.
Ethanol <=> Acetaldehyde. Ethanol + NADP+ <=> Acetaldehyde + NADPH + H+ (R00746, EC 1.1.1.2). Catalysed by alcohol dehydrogenase (NADP+): AKR1A1.
Ethanol <=> Acetaldehyde. Ethanol + NAD+ <=> Acetaldehyde + NADH + H+ (R00754, EC 1.1.1.1). Catalysed by alcohol dehydrogenase 1/7: 104400032.
D-Sorbitol <=> D-Fructose. D-Sorbitol + NAD+ <=> D-Fructose + NADH + H+ (R00875, EC 1.1.1.14). Catalysed by L-iditol 2-dehydrogenase: SORD.
P1,P4-Bis(5'-uridyl) tetraphosphate <=> UTP. P1,P4-Bis(5'-uridyl) tetraphosphate + H2O <=> UTP + UMP (R00969, EC 3.6.1.17). Catalysed by bis(5'-nucleosidyl)-tetraphosphatase: NUDT2.
Dolichyl phosphate D-mannose <=> GDP-mannose + Dolichyl phosphate. GDP-mannose + Dolichyl phosphate <=> GDP + Dolichyl phosphate D-mannose (R01009, EC 2.4.1.83). Catalysed by dolichol-phosphate mannosyltransferase: DPM1 (104400120); dolichol phosphate-mannose biosynthesis regulatory protein: DPM2.
D-Ribose <=> D-Ribose 5-phosphate. ATP + D-Ribose <=> ADP + D-Ribose 5-phosphate (R01051, EC 2.7.1.15). Catalysed by ribokinase: RBKS (104411138).
ADP-ribose <=> D-Ribose 5-phosphate. ADP-ribose + H2O <=> AMP + D-Ribose 5-phosphate (R01054, EC 3.6.1.13). Catalysed by ADP-ribose diphosphatase / 8-oxo-dGDP phosphatase / ADP-D-ribose pyrophosphorylase: NUDT5 (104404482); ADP-ribose diphosphatase: NUDT9 (104411496).
Histamine <=> L-Histidine. L-Histidine <=> Histamine + CO2 (R01167, EC 4.1.1.22). Catalysed by histidine decarboxylase: HDC (104406953).
P1,P4-Bis(5'-guanosyl) tetraphosphate <=> GTP. P1,P4-Bis(5'-guanosyl) tetraphosphate + H2O <=> GTP + GMP (R01232, EC 3.6.1.17). Catalysed by bis(5'-nucleosidyl)-tetraphosphatase: NUDT2.
2-Oxosuccinamate <=> Oxaloacetate. 2-Oxosuccinamate + H2O <=> Oxaloacetate + Ammonia (R00348, EC 3.5.1.3). Catalysed by omega-amidase: NIT2.
Acyl-[acyl-carrier protein] <=> trans-2,3-Dehydroacyl-[acyl-carrier protein]. Acyl-[acyl-carrier protein] + NADP+ <=> trans-2,3-Dehydroacyl-[acyl-carrier protein] + NADPH + H+ (R01404, EC 1.3.1.-). Catalysed by fatty acid synthase, animal type: FASN; mitochondrial enoyl-[acyl-carrier protein] reductase / trans-2-enoyl-CoA reductase: MECR.
D-Xylose <=> Xylitol. Xylitol + NADP+ <=> D-Xylose + NADPH + H+ (R01431, EC 1.1.1.21). Catalysed by aldehyde reductase: 104408372, 104410197, 104413687.
Cob(I)alamin <=> Cobamide coenzyme. ATP + Cob(I)alamin <=> Triphosphate + Cobamide coenzyme (R01492, EC 2.5.1.17). Catalysed by cob(I)alamin adenosyltransferase: MMAB.
Deoxycytidine <=> dCMP. dCMP + H2O <=> Deoxycytidine + Orthophosphate (R01664, EC 3.1.3.5, 3.1.3.89). Catalysed by 5'-nucleotidase: NT5C, 104400586, NT5C1A, 104407269, NT5C2, NT5M; 5'-deoxynucleotidase: HDDC2; 5'-nucleotidase: NT5E.
Deoxycytidine <=> dCMP. ATP + Deoxycytidine <=> ADP + dCMP (R01666, EC 2.7.1.74). Catalysed by deoxycitidine/deoxyadenosine/deoxyguanosine kinase: 104400261, 104400305, 104411058.
Butanoic acid <=> Butanoyl-CoA. ATP + Butanoic acid + CoA <=> AMP + Diphosphate + Butanoyl-CoA (R01176, EC 6.2.1.2). Catalysed by medium-chain acyl-CoA synthetase: 104407866, 104407867.
Pyridoxal <=> 4-Pyridoxate. Pyridoxal + Oxygen + H2O <=> 4-Pyridoxate + Hydrogen peroxide (R01709, EC 1.2.3.1). Catalysed by aldehyde oxidase: 104399881.
(R)-S-Lactoylglutathione <=> (R)-Lactate. (R)-S-Lactoylglutathione + H2O <=> Glutathione + (R)-Lactate (R01736, EC 3.1.2.6). Catalysed by hydroxyacylglutathione hydrolase: HAGH (104406590).
D-Sorbitol <=> alpha-D-Glucose. D-Sorbitol + NADP+ <=> alpha-D-Glucose + NADPH + H+ (R01787, EC 1.1.1.21). Catalysed by aldehyde reductase: 104408372, 104410197, 104413687.
Sedoheptulose <=> Sedoheptulose 7-phosphate. ATP + Sedoheptulose <=> ADP + Sedoheptulose 7-phosphate (R01844, EC 2.7.1.14). Catalysed by sedoheptulokinase: SHPK (104407818).
